Pathway: Valine, leucine and isoleucine biosynthesis - Streptococcus sp. KHUD_015
KEGG pathway stku00290
Organism: Streptococcus sp. KHUD_015
Derived from the reference map by orthology, which does not show that the pathway is active here.
Only part of this genome's gene assignments is listed here.
Class: Metabolism > Amino acid metabolism

## Reactions
* Pyruvate => (S)-2-Acetolactate. (S)-2-Acetolactate + CO2 <=> 2 Pyruvate (R00226, EC 2.2.1.6). Catalysed by acetolactate synthase I/III small subunit: ilvN (ACORHU_01280).
* 2-Oxobutanoate => (S)-2-Aceto-2-hydroxybutanoate. Pyruvate + 2-Oxobutanoate <=> (S)-2-Aceto-2-hydroxybutanoate + CO2 (R08648, EC 2.2.1.6). Catalysed by acetolactate synthase I/III small subunit: ilvN.
* L-Threonine => 2-Oxobutanoate. L-Threonine <=> 2-Oxobutanoate + Ammonia (R00996, EC 4.3.1.19). Catalysed by threonine dehydratase: ilvA (ACORHU_01290).

## Modules complete in this genome
* Isoleucine biosynthesis, threonine => 2-oxobutanoate => isoleucine (M00570)
